Pyruvate metabolism in Saccharomyces cerevisiae S288C
Subsystem of Model Exported from COBRA Toolbox (hongzhonglu/yeast_GEM_multi_omics_analysis), a genome-scale metabolic model of Saccharomyces cerevisiae S288C. It holds 14 reactions and 16 genes.

1. acetyl-CoA synthetase
   acetate + ATP + coenzyme A → acetyl-CoA + AMP + diphosphate  (cytoplasm)
   Genes: ACS1 [YAL054C] or ACS2 [YLR153C]

2. acetyl-CoA synthetase nuclear
   acetate + ATP + coenzyme A → acetyl-CoA + AMP + diphosphate  (cytoplasm)
   Genes: ACS2 [YLR153C]

3. homocitrate synthase
   2-oxoglutarate + acetyl-CoA + H2O → coenzyme A + H+ + homocitrate  (cytoplasm)
   Genes: LYS21 [YDL131W] or LYS20 [YDL182W]
   Note: MetaNetX ID curated (PR #220)

4. aldehyde dehydrogenase (acetylaldehyde, NADP)
   acetaldehyde + H2O + NADP(+) → acetate + 2 H+ + NADPH  (cytoplasm)
   Genes: ALD5 [YER073W] or ALD4 [YOR374W]

5. succinyl-CoA:acetate CoA transferase
   acetate + succinyl-CoA ⇌ acetyl-CoA + succinate  (cytoplasm)
   Genes: ACH1 [YBL015W]

6. acetyl-CoA hydrolase
   acetyl-CoA + H2O → acetate + coenzyme A + H+  (cytoplasm)
   Genes: ACH1 [YBL015W]

7. homocitrate synthase
   2-oxoglutarate + acetyl-CoA + H2O → coenzyme A + H+ + homocitrate  (cytoplasm)
   Genes: LYS21 [YDL131W] or LYS20 [YDL182W]
   Note: MetaNetX ID curated (PR #220)

8. L-lactaldehyde:NADP+ 1-oxidoreductase
   H+ + methylglyoxal + NADPH → (S)-lactaldehyde + NADP(+)  (cytoplasm)
   Genes: GRE3 [YHR104W] or GRE2 [YOL151W]

9. lactaldehyde dehydrogenase
   (S)-lactaldehyde + H2O + NAD → (S)-lactate + 2 H+ + NADH  (cytoplasm)
   Genes: GRE2 [YOL151W]

10. lactoylglutathione lyase
   glutathione + methylglyoxal → (R)-S-lactoylglutathione  (cytoplasm)
   Genes: GLO1 [YML004C]

11. malate synthase
   acetyl-CoA + glyoxylate + H2O → (S)-malate + coenzyme A + H+  (cytoplasm)
   Genes: MLS1 [YNL117W]

12. malic enzyme (NAD)
   (S)-malate + NAD → carbon dioxide + NADH + pyruvate  (cytoplasm)
   Genes: MAE1 [YKL029C]

13. (R)-2-hydroxyglutarate:pyruvate oxidoreductase
   pyruvate + 2-hydroxyglutarate → (R)-lactate + 2-oxoglutarate  (cytoplasm)
   Genes: DLD2 [YDL178W] or DLD3 [YEL071W]

14. pyruvate carboxylase
   ATP + bicarbonate + pyruvate → ADP + H+ + oxaloacetate + phosphate  (cytoplasm)
   Genes: PYC2 [YBR218C] or PYC1 [YGL062W]

Genes: ACH1, ACS1, ACS2, ALD5, ALD4, LYS21, LYS20, GRE3, GRE2, GLO1, MLS1, MAE1, PYC2, PYC1, DLD2, DLD3